# Lipoic acid metabolism - Anaplasma marginale St. Maries
KEGG pathway ama00785
Organism: Anaplasma marginale St. Maries (Prokaryotes > Bacteria > Alphaproteobacteria > Anaplasma)
The steps and any description are KEGG's general ones. This genome's genes are matched to them by orthology.
Class: Metabolism > Metabolism of cofactors and vitamins

Pyruvate oxidation, pyruvate => acetyl-CoA (module M00307, complete in this genome)
Step 1: Pyruvate + Thiamin diphosphate => 2-(alpha-Hydroxyethyl)thiamine diphosphate. Pyruvate + Thiamin diphosphate <=> 2-(alpha-Hydroxyethyl)thiamine diphosphate + CO2 (R00014, EC 1.2.4.1). Catalysed by pyruvate dehydrogenase E1 component subunit alpha: pdhA (AM101); pyruvate dehydrogenase E1 component subunit beta: pdhB (AM1351).
Step 2: 2-(alpha-Hydroxyethyl)thiamine diphosphate + Enzyme N6-(lipoyl)lysine <=> [Dihydrolipoyllysine-residue acetyltransferase] S-acetyldihydrolipoyllysine + Thiamin diphosphate (R03270, EC 1.2.4.1). Catalysed by pyruvate dehydrogenase E1 component subunit alpha: pdhA; pyruvate dehydrogenase E1 component subunit beta: pdhB.
Step 3: [Dihydrolipoyllysine-residue acetyltransferase] S-acetyldihydrolipoyllysine => Acetyl-CoA + Enzyme N6-(dihydrolipoyl)lysine. Acetyl-CoA + Enzyme N6-(dihydrolipoyl)lysine <=> CoA + [Dihydrolipoyllysine-residue acetyltransferase] S-acetyldihydrolipoyllysine (R02569, EC 2.3.1.12). Catalysed by pyruvate dehydrogenase E2 component (dihydrolipoyllysine-residue acetyltransferase): pdhC (AM1192).
Alternative to steps 1-3: Pyruvate => Acetyl-CoA. Pyruvate + CoA + NAD+ <=> Acetyl-CoA + CO2 + NADH + H+ (R00209, EC 1.2.1.104). Catalysed by pyruvate dehydrogenase E1 component subunit alpha: pdhA; pyruvate dehydrogenase E1 component subunit beta: pdhB; dihydrolipoyl dehydrogenase: gor (AM215), lpdA (AM797); pyruvate dehydrogenase E2 component (dihydrolipoyllysine-residue acetyltransferase): pdhC.
Step 4: Enzyme N6-(dihydrolipoyl)lysine <=> Enzyme N6-(lipoyl)lysine. Enzyme N6-(dihydrolipoyl)lysine + NAD+ <=> Enzyme N6-(lipoyl)lysine + NADH + H+ (R07618, EC 1.8.1.4). Catalysed by dihydrolipoyl dehydrogenase: gor, lpdA.

Lipoic acid biosynthesis, plants and bacteria, octanoyl-ACP => dihydrolipoyl-E2/H (module M00881, complete in this genome)
Step 1: Octanoyl-[acp] => [Lipoyl-carrier protein E2]-N6-octanoyl-L-lysine. Octanoyl-[acp] + Lipoyl-carrier protein E2 <=> [Lipoyl-carrier protein E2]-N6-octanoyl-L-lysine + Acyl-carrier protein (R12427, EC 2.3.1.181). Catalysed by lipoyl(octanoyl) transferase: lipB (AM941).
Step 2: [Lipoyl-carrier protein E2]-N6-octanoyl-L-lysine => Enzyme N6-(dihydrolipoyl)lysine. [Lipoyl-carrier protein E2]-N6-octanoyl-L-lysine + [Fe-S] cluster scaffold protein carrying a [4Fe-4S]2+ cluster + 2 S-Adenosyl-L-methionine + 2 Reduced [2Fe-2S] ferredoxin + 8 H+ <=> Enzyme N6-(dihydrolipoyl)lysine + [Fe-S] cluster scaffold protein + 2 Hydrogen sulfide + 4 Fe2+ + 2 L-Methionine + 2 5'-Deoxyadenosine + 2 Oxidized [2Fe-2S] ferredoxin (R12423, EC 2.8.1.8). Catalysed by lipoyl synthase: lipA (AM820).
Step 3: From the substrate of step 1: Octanoyl-[acp] => [Glycine cleavage system H]-N6-octanoyl-L-lysine. Octanoyl-[acp] + Glycine cleavage system H <=> [Glycine cleavage system H]-N6-octanoyl-L-lysine + Acyl-carrier protein (R12428, EC 2.3.1.181). Catalysed by lipoyl(octanoyl) transferase: lipB.
Step 4: [Glycine cleavage system H]-N6-octanoyl-L-lysine => Dihydrolipoylprotein. [Glycine cleavage system H]-N6-octanoyl-L-lysine + [Fe-S] cluster scaffold protein carrying a [4Fe-4S]2+ cluster + 2 S-Adenosyl-L-methionine + 2 Reduced [2Fe-2S] ferredoxin + 8 H+ <=> Dihydrolipoylprotein + [Fe-S] cluster scaffold protein + 2 Hydrogen sulfide + 4 Fe2+ + 2 L-Methionine + 2 5'-Deoxyadenosine + 2 Oxidized [2Fe-2S] ferredoxin (R12424, EC 2.8.1.8). Catalysed by lipoyl synthase: lipA.

Further reactions
Dihydrolipoylprotein <=> Lipoylprotein. Dihydrolipoylprotein + NAD+ <=> Lipoylprotein + NADH + H+ (R03815, EC 1.8.1.4). Catalysed by dihydrolipoyl dehydrogenase: gor, lpdA.
2-Oxoglutarate + Thiamin diphosphate => 3-Carboxy-1-hydroxypropyl-ThPP. 2-Oxoglutarate + Thiamin diphosphate <=> 3-Carboxy-1-hydroxypropyl-ThPP + CO2 (R00621, EC 1.2.4.2). Catalysed by 2-oxoglutarate dehydrogenase E1 component: sucA (AM405).
3-Carboxy-1-hydroxypropyl-ThPP + Enzyme N6-(lipoyl)lysine <=> [Dihydrolipoyllysine-residue succinyltransferase] S-succinyldihydrolipoyllysine + Thiamin diphosphate (R03316, EC 1.2.4.2). Catalysed by 2-oxoglutarate dehydrogenase E1 component: sucA.
[Dihydrolipoyllysine-residue succinyltransferase] S-glutaryldihydrolipoyllysine => Enzyme N6-(dihydrolipoyl)lysine + Glutaryl-CoA. Glutaryl-CoA + Enzyme N6-(dihydrolipoyl)lysine <=> CoA + [Dihydrolipoyllysine-residue succinyltransferase] S-glutaryldihydrolipoyllysine (R02571, EC 2.3.1.61). Catalysed by 2-oxoglutarate dehydrogenase E2 component (dihydrolipoamide succinyltransferase): sucB (AM1087).
[Dihydrolipoyllysine-residue succinyltransferase] S-succinyldihydrolipoyllysine => Succinyl-CoA + Enzyme N6-(dihydrolipoyl)lysine. Succinyl-CoA + Enzyme N6-(dihydrolipoyl)lysine <=> CoA + [Dihydrolipoyllysine-residue succinyltransferase] S-succinyldihydrolipoyllysine (R02570, EC 2.3.1.61). Catalysed by 2-oxoglutarate dehydrogenase E2 component (dihydrolipoamide succinyltransferase): sucB.

Modules complete in this genome
Pyruvate oxidation, pyruvate => acetyl-CoA (M00307)
Lipoic acid biosynthesis, plants and bacteria, octanoyl-ACP => dihydrolipoyl-E2/H (M00881)
